Nucleotide Salvage Pathway in Saccharomyces cerevisiae S288C
Subsystem of lgmncmodiMM904_NADcorrected_1127_MTHFDi (tlawrence3/Tasmanian-Devil), a genome-scale metabolic model of Saccharomyces cerevisiae S288C. It holds 55 reactions and 27 genes.
The model file names no subsystems; reactions are grouped by the subsystem or pathway that their identifiers have in BiGG, VMH, KEGG or MetaCyc, so a group may be only a fragment of its pathway.

- ITP <=> IDP in the cytosol. Adentylate kinase (ITP), encoded by ADK1.
- AMP => cAMP in the cytosol. Adenylate cyclase (EC 4.6.1.1), encoded by CYR1.
- cAMP => AMP in the cytosol. 3',5'-cyclic-nucleotide phosphodiesterase (EC 3.1.4.17, 3.1.4.53), encoded by PDE2 or PDE1.
- AMP => Adenine + alpha D Ribose 5 phosphate in the cytosol. AMP nucleosidase (EC 3.2.2.4), encoded by AMD1 or YBR284W or YJL070C.
- Adenine => Hypoxanthine in the cytosol. Adenine deaminase (EC 3.5.4.2), encoded by AAH1.
- Hypoxanthine + 5 Phospho alpha D ribose 1 diphosphate => IMP in the cytosol. Hypoxanthine phosphoribosyltransferase (Hypoxanthine) (EC 2.4.2.8), encoded by HPT1.
- IMP => Inosine in the cytosol. 5'-nucleotidase (IMP) (EC 3.1.3.5, 3.1.3.99), encoded by ISN1.
- Inosine => IMP in the cytosol. Insosine kinase (EC 2.7.1.73), no gene assigned.
- Inosine <=> Hypoxanthine + alpha D Ribose 1 phosphate in the cytosol. Purine-nucleoside phosphorylase (Inosine) (EC 2.4.2.1, 2.4.2.15), encoded by PNP1.
- Deoxyinosine <=> 2 Deoxy D ribose 1 phosphate + Hypoxanthine in the cytosol. Purine-nucleoside phosphorylase (Deoxyinosine) (EC 2.4.2.1, 2.4.2.4), encoded by PNP1.
- Deoxyuridine <=> 2 Deoxy D ribose 1 phosphate + Uracil in the cytosol. Deoxyuridine phosphorylase (EC 2.4.2.1, 2.4.2.2, 2.4.2.3), encoded by PNP1.
- Deoxyadenosine <=> 2 Deoxy D ribose 1 phosphate + Adenine in the cytosol. Purine-nucleoside phosphorylase (Deoxyadenosine) (EC 2.4.2.1), encoded by PNP1.
- Deoxyguanosine <=> 2 Deoxy D ribose 1 phosphate + Guanine in the cytosol. Purine-nucleoside phosphorylase (Deoxyguanosine) (EC 2.4.2.1, 2.4.2.4), encoded by PNP1.
- Thymidine <=> 2 Deoxy D ribose 1 phosphate + Thymine in the cytosol. Thymidine phosphorylase (EC 2.4.2.2, 2.4.2.4), encoded by PNP1.
- Guanine => Xanthine in the cytosol. Guanine deaminase (EC 3.5.4.3), encoded by GUD1.
- Xanthosine <=> alpha D Ribose 1 phosphate + Xanthine in the cytosol. Purine-nucleoside phosphorylase (Xanthosine) (EC 2.4.2.-, 2.4.2.1), encoded by PNP1.
- Adenosine <=> Adenine + alpha D Ribose 1 phosphate in the cytosol. Purine-nucleoside phosphorylase (Adenosine) (EC 2.4.2.1), encoded by PNP1.
- Adenine + 5 Phospho alpha D ribose 1 diphosphate => AMP in the cytosol. Adenine phosphoribosyltransferase (EC 2.4.2.7, 2.4.2.8), encoded by APT1 or APT2.
- Guanosine <=> Guanine + alpha D Ribose 1 phosphate in the cytosol. Purine-nucleoside phosphorylase (Guanosine) (EC 2.4.2.1, 2.4.2.15), encoded by PNP1.
- Guanine + 5 Phospho alpha D ribose 1 diphosphate => GMP in the cytosol. Guanine phosphoribosyltransferase (EC 2.4.2.22, 2.4.2.7, 2.4.2.8), encoded by HPT1.
- GMP => Deoxyguanosine in the cytosol. 5'-nucleotidase (dGMP) (EC 3.1.3.5, 3.1.3.89), no gene assigned.
- GMP => Guanosine in the cytosol. 5'-nucleotidase (GMP) (EC 3.1.3.5), no gene assigned.
- Guanosine => GMP in the cytosol. Guanosine kinase (EC 2.7.1.73), no gene assigned.
- Uridine <=> alpha D Ribose 1 phosphate + Uracil in the cytosol. Pyrimidine-nucleoside phosphorylase (uracil) (EC 2.4.2.2, 2.4.2.3), no gene assigned.
- 5 Phospho alpha D ribose 1 diphosphate + Uracil => UMP in the cytosol. Uracil phosphoribosyltransferase (EC 2.4.2.9), encoded by FUR1.
- UMP => Deoxyuridine in the cytosol. 5'-nucleotidase (dUMP) (EC 3.1.3.5, 3.1.3.89), no gene assigned.
- Deoxyuridine => UMP in the cytosol. Deoxyuridine kinase (ATP:Deoxyuridine) (EC 2.7.1.145, 2.7.1.21), no gene assigned.
- UMP => Uridine in the cytosol. 5'-nucleotidase (UMP) (EC 3.1.3.5), encoded by SDT1.
- Uridine => UMP in the cytosol. Uridine kinase  ATPUridine (EC 2.7.1.213, 2.7.1.48), encoded by URK1.
- 5 10 Methylenetetrahydrofolate + UMP => 7 8 Dihydrofolate + dTMP in the cytosol. Thymidylate synthase (EC 2.1.1.45), encoded by CDC21.
- dTMP => Thymidine in the cytosol. 5'-nucleotidase (dTMP) (EC 3.1.3.35, 3.1.3.5, 3.1.3.89), no gene assigned.
- Thymidine => dTMP in the cytosol. Thymidine kinase (ATP:thymidine) (EC 2.7.1.145, 2.7.1.21), no gene assigned.
- Uridine => UMP in the cytosol. Uridine kinase (GTP:Uridine) (EC 2.7.1.48), encoded by URK1.
- 5 Phospho alpha D ribose 1 diphosphate + Xanthine => Xanthosine 5 phosphate in the cytosol. Xanthine phosphoribosyltransferase (EC 2.4.2.22, 2.4.2.8), encoded by XPT1.
- Xanthosine 5 phosphate => Xanthosine in the cytosol. 5'-nucleotidase (XMP) (EC 3.1.3.5), no gene assigned.
- CMP => Cytosine + alpha D Ribose 5 phosphate in the cytosol. CMP nucleosidase (EC 3.2.2.10), no gene assigned.
- Cytosine => Uracil in the cytosol. Cytosine deaminase (EC 3.5.4.1), encoded by FCY1.
- CMP => Deoxycytidine in the cytosol. 5'-nucleotidase (dCMP) (EC 3.1.3.5, 3.1.3.89), no gene assigned.
- Deoxycytidine => Deoxyuridine in the cytosol. Deoxycytidine deaminase (EC 3.5.4.5), encoded by CDD1.
- CMP => Cytidine in the cytosol. 5'-nucleotidase (CMP) (EC 3.1.3.5, 3.1.3.91), encoded by SDT1.
- Cytidine => Uridine in the cytosol. Cytidine deaminase (EC 3.5.4.5), encoded by CDD1.
- Cytidine => CMP in the cytosol. Cytidine kinase (GTP) (EC 2.7.1.213, 2.7.1.48), encoded by URK1.
- AMP => Deoxyadenosine in the cytosol. 5'-nucleotidase (dAMP) (EC 3.1.3.5, 3.1.3.89), no gene assigned.
- Deoxyadenosine => Deoxyinosine in the cytosol. Deoxyadenosine deaminase (EC 3.5.4.4), encoded by AAH1.
- AMP => Adenosine in the cytosol. 5'-nucleotidase (AMP) (EC 3.1.3.5), no gene assigned.
- Adenosine => Inosine in the cytosol. Adenosine deaminase (EC 3.5.4.4), encoded by AAH1.
- Adenosine => AMP in the cytosol. Adenosine kinase (EC 2.7.1.20, 2.7.1.74), encoded by ADO1.
- Reduced_thioredoxin => Oxidized_thioredoxin in the cytosol. Ribonucleoside-diphosphate reductase (ADP) (EC 1.17.4.1), encoded by ((RNR3 and RNR2) and TRX1) or ((RNR3 and RNR2) and TRX2) or ((RNR1 and RNR2) and TRX1) or ((RNR1 and RNR2) and TRX2).
- Reduced_thioredoxin => Oxidized_thioredoxin in the cytosol. Ribonucleoside-diphosphate reductase (GDP) (EC 1.17.4.1), encoded by ((RNR1 and RNR2) and TRX1) or ((RNR1 and RNR2) and TRX2).
- Reduced_thioredoxin => Oxidized_thioredoxin in the cytosol. Ribonucleoside-diphosphate reductase (CDP) (EC 1.17.4.1), encoded by ((RNR1 and RNR2) and TRX1) or ((RNR1 and RNR2) and TRX2).
- Reduced_thioredoxin => Oxidized_thioredoxin in the cytosol. Ribonucleoside-diphosphate reductase (UDP) (EC 1.17.4.1), encoded by ((RNR1 and RNR2) and TRX1) or ((RNR1 and RNR2) and TRX2).
- Reduced_thioredoxin => Oxidized_thioredoxin in the cytosol. Ribonucleoside triphosphate reductase  ATP (EC 1.17.4.2), encoded by TRX1 or TRX2.
- Reduced_thioredoxin => Oxidized_thioredoxin in the cytosol. Ribonucleoside triphosphate reductase  GTP (EC 1.17.4.2), encoded by TRX1 or TRX2.
- Reduced_thioredoxin => Oxidized_thioredoxin in the cytosol. Ribonucleoside triphosphate reductase  CTP (EC 1.17.4.2), encoded by TRX2 or TRX1.
- Reduced_thioredoxin => Oxidized_thioredoxin in the cytosol. Ribonucleoside triphosphate reductase  UTP (EC 1.17.4.2), encoded by TRX1 or TRX2.

Genes: AAH1, ADK1, CYR1, ADO1, APT1, APT2, AMD1, YBR284W, YJL070C, FCY1, CDD1, URK1, PNP1, GUD1, HPT1, ISN1, SDT1, PDE2, PDE1, RNR3, RNR2, TRX1, TRX2, RNR1, CDC21, FUR1, XPT1